Fructose and mannose metabolism in Brevibacterium linens BL2
Subsystem of AGORA 1.03 Brevibacterium linens BL2, a genome-scale metabolic model of Brevibacterium linens BL2. It holds 10 reactions and 12 genes.

1. mannose-1-phosphate guanylyltransferase (MAN1PT), EC 2.7.7.13
   GTP + H+ + D-Mannose 1-phosphate -> GDP-alpha-D-mannose(2-) + Diphosphate  (cytosol)
   Genes: g.878.peg.3708 or g.878.peg.3708

2. D-mannitol dehydrogenase (MANAD_D)
   D-Mannitol + NAD+ <-> D-Fructose + H+ + NADH  (cytosol)
   Genes: g.878.peg.1855

3. Hexokinase (D-Fructose:ATP) (HEX7), EC 2.7.1.1, 2.7.1.4
   ATP + D-Fructose -> ADP + D-Fructose 6-phosphate + H+  (cytosol)
   Genes: g.878.peg.1717

4. Mannose-6-Phosphate Isomerase (MAN6PI), EC 5.3.1.8
   D-Mannose 6-phosphate <-> D-Fructose 6-phosphate  (cytosol)
   Genes: g.878.peg.2100 or g.878.peg.2361

5. Ketohexokinase (KHK), EC 2.7.1.3
   ATP + D-Fructose -> ADP + D-Fructose 1-phosphate + H+  (cytosol)
   Genes: g.878.peg.1727

6. D-Fructose 1-Phosphate D-Glyceraldehyde-3-Phosphate-Lyase (FBA2), EC 4.1.2.13
   D-Fructose 1-phosphate <-> Dihydroxyacetone phosphate + D-Glyceraldehyde  (cytosol)
   Genes: g.878.peg.3518

7. Triokinase (TRIOK), EC 2.7.1.28
   ATP + D-Glyceraldehyde -> ADP + Glyceraldehyde 3-phosphate + H+  (cytosol)
   Genes: g.878.peg.440

8. xylose isomerase (XYLI2), EC 5.3.1.5
   D-glucose <-> D-Fructose  (cytosol)
   Genes: g.878.peg.3380

9. Phosphomannomutase (PMANM), EC 5.4.2.8
   D-Mannose 1-phosphate <-> D-Mannose 6-phosphate  (cytosol)
   Genes: g.878.peg.2931 or g.878.peg.3450

10. D-Sorbitol Dehydrogenase (D-Fructose Producing) (SBTD_D2), EC 1.1.1.14, 1.1.1.15
   NAD+ + D-glucitol -> D-Fructose + H+ + NADH  (cytosol)
   Genes: g.878.peg.3860